One subsystem of lane122s000540_bin.1.p (franciscozorrilla/soil_auxo), a genome-scale metabolic model of an organism or community that the file does not name: 4 reactions and 6 genes.
The model file names no subsystems; reactions are grouped by the subsystem or pathway that their identifiers have in BiGG, VMH, KEGG or MetaCyc, so a group may be only a fragment of its pathway.

- Dodecanoyl-ACP (n-C12:0ACP) + 2 H+ + Malonyl-[acyl-carrier protein] + Nicotinamide adenine dinucleotide phosphate - reduced → Acyl carrier protein + CO2 + H2O + Nicotinamide adenine dinucleotide phosphate + Cis-tetradec-7-enoyl-[acyl-carrier protein] (n-C14:1) in the cytosol. Fatty acid biosynthesis (n-C14:1), encoded by (NODE_26_length_89655_cov_14_915001_66 and NODE_94_length_21593_cov_16_783510_4) or (NODE_4_length_217381_cov_16_781408_28 and NODE_94_length_21593_cov_16_783510_4).
- Acetyl-CoA + 23 H+ + 8 Malonyl CoA + 16 Nicotinamide adenine dinucleotide phosphate - reduced → 8 CO2 + 9 Coenzyme A + 7 H2O + 16 Nicotinamide adenine dinucleotide phosphate + Octadecanoate (n-C18:0) in the cytosol. B-ketoacyl synthetase (octadecanoate) (EC 2.3.1.41), encoded by NODE_24_length_94849_cov_14_996529_78 and NODE_31_length_80484_cov_15_098723_28 and NODE_7_length_170295_cov_15_512772_4.
- Acetyl-CoA + 22 H+ + 8 Malonyl CoA + 15 Nicotinamide adenine dinucleotide phosphate - reduced → 8 CO2 + 9 Coenzyme A + 7 H2O + 15 Nicotinamide adenine dinucleotide phosphate + Octadecenoate (n-C18:1) in the cytosol. B-ketoacyl synthetase (n-C18:1), encoded by NODE_24_length_94849_cov_14_996529_78 and NODE_31_length_80484_cov_15_098723_28 and NODE_7_length_170295_cov_15_512772_4.
- Acetyl-CoA + 19 H+ + 7 Malonyl CoA + 13 Nicotinamide adenine dinucleotide phosphate - reduced → 7 CO2 + 8 Coenzyme A + 6 H2O + Hexadecenoate (n-C16:1) + 13 Nicotinamide adenine dinucleotide phosphate in the cytosol. B-ketoacyl synthetase (n-C16:1), encoded by NODE_24_length_94849_cov_14_996529_78 and NODE_31_length_80484_cov_15_098723_28 and NODE_7_length_170295_cov_15_512772_4.

Genes: NODE_26_length_89655_cov_14_915001_66, NODE_94_length_21593_cov_16_783510_4, NODE_4_length_217381_cov_16_781408_28, NODE_24_length_94849_cov_14_996529_78, NODE_31_length_80484_cov_15_098723_28, NODE_7_length_170295_cov_15_512772_4

Subsystem: Fatty acid synthesis